AGORA2 Staphylococcus aureus A9299: Inositol phosphate metabolism
Organism: Staphylococcus aureus A9299
3 reactions and 1 gene.

1. Myo-Inositol 1-Phosphatase (MI1PP), EC 3.1.3.25
   H2O + 1D-myo-inositol 1-phosphate(2-) → myo-inositol + phosphate  (cytosol)
   Genes: SAKG_RS10225

2. Myo-Inositol 3-Phosphatase (MI3PP), EC 3.1.3.25
   H2O + 1D-myo-inositol 3-phosphate(2-) → myo-inositol + phosphate  (cytosol)
   Genes: SAKG_RS10225

3. Myo-Inositol 4-Phosphatase (MI4PP), EC 3.1.3.25
   H2O + 1D-myo-inositol 4-phosphate(2-) → myo-inositol + phosphate  (cytosol)
   Genes: SAKG_RS10225